# 2-Oxocarboxylic acid metabolism - Planktothrix agardhii
KEGG pathway pagh01210
Organism: Planktothrix agardhii (Prokaryotes > Bacteria > Cyanobacteriota > Planktothrix)
Projected from a reference pathway through KEGG orthologs, so not all of it need apply to this organism.
Only part of this genome's gene assignments is listed here.
Class: Pathway map

[Valine/isoleucine biosynthesis, pyruvate => valine / 2-oxobutanoate => isoleucine (module M00019, complete in this genome)]
(1) Pyruvate => (S)-2-Acetolactate. (S)-2-Acetolactate + CO2 <=> 2 Pyruvate (R00226, EC 2.2.1.6). Catalysed by acetolactate synthase I/II/III large subunit: ilvX (NIES204_15390), NIES204_22100; acetolactate synthase I/III small subunit: ilvN (NIES204_23190).
(2) (S)-2-Acetolactate <=> 3-Hydroxy-3-methyl-2-oxobutanoic acid (R05071, EC 1.1.1.86). Catalysed by ketol-acid reductoisomerase: NIES204_04710.
(3) 3-Hydroxy-3-methyl-2-oxobutanoic acid => (R)-2,3-Dihydroxy-3-methylbutanoate. (R)-2,3-Dihydroxy-3-methylbutanoate + NADP+ <=> 3-Hydroxy-3-methyl-2-oxobutanoic acid + NADPH + H+ (R04440, EC 1.1.1.86). Catalysed by ketol-acid reductoisomerase: NIES204_04710.
Alternative to steps 2-3: (S)-2-Acetolactate => (R)-2,3-Dihydroxy-3-methylbutanoate. (R)-2,3-Dihydroxy-3-methylbutanoate + NADP+ <=> (S)-2-Acetolactate + NADPH + H+ (R04439, EC 1.1.1.86). Catalysed by ketol-acid reductoisomerase: NIES204_04710.
(4) (R)-2,3-Dihydroxy-3-methylbutanoate => 3-Methyl-2-oxobutanoic acid. (R)-2,3-Dihydroxy-3-methylbutanoate <=> 3-Methyl-2-oxobutanoic acid + H2O (R04441, EC 4.2.1.9). Catalysed by dihydroxy-acid dehydratase: NIES204_37570.
(5) 3-Methyl-2-oxobutanoic acid <=> L-Valine. L-Valine + 2-Oxoglutarate <=> 3-Methyl-2-oxobutanoic acid + L-Glutamate (R01214, EC 2.6.1.42). Catalysed by branched-chain amino acid aminotransferase: NIES204_35930.
(6) New starting compound: 2-Oxobutanoate => (S)-2-Aceto-2-hydroxybutanoate. Pyruvate + 2-Oxobutanoate <=> (S)-2-Aceto-2-hydroxybutanoate + CO2 (R08648, EC 2.2.1.6). Catalysed by acetolactate synthase I/II/III large subunit: ilvX, NIES204_22100; acetolactate synthase I/III small subunit: ilvN.
(7) (S)-2-Aceto-2-hydroxybutanoate <=> (R)-3-Hydroxy-3-methyl-2-oxopentanoate (R05069, EC 1.1.1.86). Catalysed by ketol-acid reductoisomerase: NIES204_04710.
(8) (R)-3-Hydroxy-3-methyl-2-oxopentanoate => (R)-2,3-Dihydroxy-3-methylpentanoate. (R)-2,3-Dihydroxy-3-methylpentanoate + NADP+ <=> (R)-3-Hydroxy-3-methyl-2-oxopentanoate + NADPH + H+ (R05068, EC 1.1.1.86). Catalysed by ketol-acid reductoisomerase: NIES204_04710.
(9) (R)-2,3-Dihydroxy-3-methylpentanoate => (S)-3-Methyl-2-oxopentanoic acid. (R)-2,3-Dihydroxy-3-methylpentanoate <=> (S)-3-Methyl-2-oxopentanoic acid + H2O (R05070, EC 4.2.1.9). Catalysed by dihydroxy-acid dehydratase: NIES204_37570.
(10) (S)-3-Methyl-2-oxopentanoic acid <=> L-Isoleucine. L-Isoleucine + 2-Oxoglutarate <=> (S)-3-Methyl-2-oxopentanoic acid + L-Glutamate (R02199, EC 2.6.1.42). Catalysed by branched-chain amino acid aminotransferase: NIES204_35930.

[Citrate cycle, first carbon oxidation, oxaloacetate => 2-oxoglutarate (module M00010, complete in this genome)]
(1) Oxaloacetate + Acetyl-CoA => Citrate. Citrate + CoA <=> Acetyl-CoA + H2O + Oxaloacetate (R00351, EC 2.3.3.1, 2.3.3.5). Catalysed by citrate synthase: gltA (NIES204_03590).
(2) Citrate => Isocitrate. Citrate <=> cis-Aconitate + H2O (R01325, EC 4.2.1.3). Catalysed by aconitate hydratase 2 / 2-methylisocitrate dehydratase: acnB (NIES204_12930). Then: Isocitrate <=> cis-Aconitate + H2O (R01900, EC 4.2.1.3). Catalysed by aconitate hydratase 2 / 2-methylisocitrate dehydratase: acnB. Alternatively: Citrate <=> Isocitrate (R01324, EC 4.2.1.3). Catalysed by aconitate hydratase 2 / 2-methylisocitrate dehydratase: acnB.
(3) Isocitrate => 2-Oxoglutarate. Isocitrate + NADP+ <=> Oxalosuccinate + NADPH + H+ (R01899, EC 1.1.1.42). Catalysed by isocitrate dehydrogenase: icd (NIES204_13050). Then: Oxalosuccinate <=> 2-Oxoglutarate + CO2 (R00268, EC 1.1.1.42). Catalysed by isocitrate dehydrogenase: icd. Alternatively: Isocitrate + NADP+ <=> 2-Oxoglutarate + CO2 + NADPH + H+ (R00267, EC 1.1.1.42). Catalysed by isocitrate dehydrogenase: icd.

[Ornithine biosynthesis, glutamate => ornithine (module M00028, complete in this genome)]
(1) L-Glutamate => N-Acetyl-L-glutamate. Acetyl-CoA + L-Glutamate <=> CoA + N-Acetyl-L-glutamate (R00259, EC 2.3.1.1). Catalysed by glutamate N-acetyltransferase / amino-acid N-acetyltransferase: NIES204_13080.
(2) N-Acetyl-L-glutamate => N-Acetyl-L-glutamate 5-phosphate. ATP + N-Acetyl-L-glutamate <=> ADP + N-Acetyl-L-glutamate 5-phosphate (R02649, EC 2.7.2.8). Catalysed by acetylglutamate kinase: argB (NIES204_03190).
(3) N-Acetyl-L-glutamate 5-phosphate => N-Acetyl-L-glutamate 5-semialdehyde. N-Acetyl-L-glutamate 5-semialdehyde + Orthophosphate + NADP+ <=> N-Acetyl-L-glutamate 5-phosphate + NADPH + H+ (R03443, EC 1.2.1.38). Catalysed by N-acetyl-gamma-glutamyl-phosphate reductase: argC (NIES204_14500).
(4) N-Acetyl-L-glutamate 5-semialdehyde => N-Acetylornithine. N-Acetylornithine + 2-Oxoglutarate <=> N-Acetyl-L-glutamate 5-semialdehyde + L-Glutamate (R02283, EC 2.6.1.11). Catalysed by acetylornithine/N-succinyldiaminopimelate aminotransferase: argD (NIES204_03380).
(5) N-Acetylornithine => L-Ornithine. N-Acetylornithine + L-Glutamate <=> L-Ornithine + N-Acetyl-L-glutamate (R02282, EC 2.3.1.35). Catalysed by glutamate N-acetyltransferase / amino-acid N-acetyltransferase: NIES204_13080.

[Leucine biosynthesis, 2-oxoisovalerate => 2-oxoisocaproate (module M00432, complete in this genome)]
(1) 3-Methyl-2-oxobutanoic acid + Acetyl-CoA => alpha-Isopropylmalate. alpha-Isopropylmalate + CoA <=> Acetyl-CoA + 3-Methyl-2-oxobutanoic acid + H2O (R01213, EC 2.3.3.13). Catalysed by 2-isopropylmalate synthase: leuA_1 (NIES204_17700), leuA_2 (NIES204_28880).
(2) alpha-Isopropylmalate => (2R,3S)-3-Isopropylmalate. alpha-Isopropylmalate <=> 2-Isopropylmaleate + H2O (R03968, EC 4.2.1.33). Catalysed by 3-isopropylmalate/(R)-2-methylmalate dehydratase large subunit: aphCD (NIES204_09280), leuC (NIES204_42470); 3-isopropylmalate/(R)-2-methylmalate dehydratase small subunit: aphD (NIES204_09370), NIES204_42460. Then: (2R,3S)-3-Isopropylmalate <=> 2-Isopropylmaleate + H2O (R04001, EC 4.2.1.33). Catalysed by 3-isopropylmalate/(R)-2-methylmalate dehydratase large subunit: aphCD, leuC; 3-isopropylmalate/(R)-2-methylmalate dehydratase small subunit: aphD, NIES204_42460.
(3) (2R,3S)-3-Isopropylmalate => 4-Methyl-2-oxopentanoate. (2R,3S)-3-Isopropylmalate + NAD+ <=> (2S)-2-Isopropyl-3-oxosuccinate + NADH + H+ (R04426, EC 1.1.1.85). Catalysed by 3-isopropylmalate dehydrogenase: leuB (NIES204_13180). Then: 4-Methyl-2-oxopentanoate + CO2 <=> (2S)-2-Isopropyl-3-oxosuccinate (R01652). Non-enzymatic.

[Pyruvate oxidation, pyruvate => acetyl-CoA (module M00307, complete in this genome)]
(1) Pyruvate + Thiamin diphosphate => 2-(alpha-Hydroxyethyl)thiamine diphosphate. Pyruvate + Thiamin diphosphate <=> 2-(alpha-Hydroxyethyl)thiamine diphosphate + CO2 (R00014, EC 1.2.4.1, 2.2.1.6). Catalysed by pyruvate dehydrogenase E1 component subunit alpha: NIES204_31380; pyruvate dehydrogenase E1 component subunit beta: pdhB (NIES204_22400); acetolactate synthase I/II/III large subunit: ilvX, NIES204_22100; acetolactate synthase I/III small subunit: ilvN.
(2) 2-(alpha-Hydroxyethyl)thiamine diphosphate + Enzyme N6-(lipoyl)lysine <=> [Dihydrolipoyllysine-residue acetyltransferase] S-acetyldihydrolipoyllysine + Thiamin diphosphate (R03270, EC 1.2.4.1). Catalysed by pyruvate dehydrogenase E1 component subunit alpha: NIES204_31380; pyruvate dehydrogenase E1 component subunit beta: pdhB.
(3) [Dihydrolipoyllysine-residue acetyltransferase] S-acetyldihydrolipoyllysine => Acetyl-CoA + Enzyme N6-(dihydrolipoyl)lysine. Acetyl-CoA + Enzyme N6-(dihydrolipoyl)lysine <=> CoA + [Dihydrolipoyllysine-residue acetyltransferase] S-acetyldihydrolipoyllysine (R02569, EC 2.3.1.12). Catalysed by pyruvate dehydrogenase E2 component (dihydrolipoyllysine-residue acetyltransferase): NIES204_05520.
Alternative to steps 1-3: Pyruvate => Acetyl-CoA. Pyruvate + CoA + NAD+ <=> Acetyl-CoA + CO2 + NADH + H+ (R00209, EC 1.2.1.104). Catalysed by pyruvate dehydrogenase E1 component subunit alpha: NIES204_31380; pyruvate dehydrogenase E1 component subunit beta: pdhB; dihydrolipoyl dehydrogenase: lpdA (NIES204_40740); pyruvate dehydrogenase E2 component (dihydrolipoyllysine-residue acetyltransferase): NIES204_05520. Alternatively: 2 Reduced ferredoxin + Acetyl-CoA + CO2 + 2 H+ <=> 2 Oxidized ferredoxin + Pyruvate + CoA (R01196, EC 1.2.7.1). Catalysed by pyruvate-ferredoxin/flavodoxin oxidoreductase: nifJ (NIES204_36810). Alternatively: Pyruvate + CoA + Oxidized flavodoxin <=> Acetyl-CoA + CO2 + Reduced flavodoxin (R10866, EC 1.2.8.1). Catalysed by pyruvate-ferredoxin/flavodoxin oxidoreductase: nifJ.
(4) Enzyme N6-(dihydrolipoyl)lysine => Enzyme N6-(lipoyl)lysine. Enzyme N6-(dihydrolipoyl)lysine + NAD+ <=> Enzyme N6-(lipoyl)lysine + NADH + H+ (R07618, EC 1.8.1.4). Catalysed by dihydrolipoyl dehydrogenase: lpdA.

[Isoleucine biosynthesis, pyruvate => 2-oxobutanoate (module M00535, partly present)]
(1) Pyruvate => (R)-2-Methylmalate. Reaction R07399.
(2) (R)-2-Methylmalate => 2-Methylmaleate. (R)-2-Methylmalate <=> 2-Methylmaleate + H2O (R03896, EC 4.2.1.35). Catalysed by 3-isopropylmalate/(R)-2-methylmalate dehydratase large subunit: aphCD, leuC; 3-isopropylmalate/(R)-2-methylmalate dehydratase small subunit: aphD, NIES204_42460.
(3) 2-Methylmaleate => D-erythro-3-Methylmalate. 2-Methylmaleate + H2O <=> D-erythro-3-Methylmalate (R03898, EC 4.2.1.35). Catalysed by 3-isopropylmalate/(R)-2-methylmalate dehydratase large subunit: aphCD, leuC; 3-isopropylmalate/(R)-2-methylmalate dehydratase small subunit: aphD, NIES204_42460.
(4) D-erythro-3-Methylmalate => 2-Oxobutanoate. 2-Oxobutanoate + CO2 + NADH + H+ <=> D-erythro-3-Methylmalate + NAD+ (R00994, EC 1.1.1.85). Catalysed by 3-isopropylmalate dehydrogenase: leuB.

[Further reactions]
L-Aspartate => 4-Phospho-L-aspartate. ATP + L-Aspartate <=> ADP + 4-Phospho-L-aspartate (R00480, EC 2.7.2.4). Catalysed by aspartate kinase: lysC (NIES204_27650).
4-Phospho-L-aspartate => L-Aspartate 4-semialdehyde. L-Aspartate 4-semialdehyde + Orthophosphate + NADP+ <=> 4-Phospho-L-aspartate + NADPH + H+ (R02291, EC 1.2.1.11). Catalysed by aspartate-semialdehyde dehydrogenase: asd (NIES204_00630).
Links 2-Oxoglutarate + L-Phenylalanine and L-Glutamate + Phenylpyruvate. L-Phenylalanine + 2-Oxoglutarate <=> Phenylpyruvate + L-Glutamate (R00694, EC 2.6.1.1). Catalysed by aspartate aminotransferase: aspC (NIES204_09410).
2-Benzylmalic acid <=> 3-Benzylmalic acid (R10501, EC 4.2.1.-). Catalysed by 3-benzylmalate isomerase: aphCD.
Links 2-Oxoglutarate + L-Tyrosine and L-Glutamate + 3-(4-Hydroxyphenyl)pyruvate. L-Tyrosine + 2-Oxoglutarate <=> 3-(4-Hydroxyphenyl)pyruvate + L-Glutamate (R00734, EC 2.6.1.1). Catalysed by aspartate aminotransferase: aspC.
2-Oxoglutarate => Succinyl-CoA. 2-Oxoglutarate + CoA + NAD+ <=> Succinyl-CoA + CO2 + NADH + H+ (R08549, EC 1.2.1.105). Catalysed by dihydrolipoyl dehydrogenase: lpdA.
2-Oxoadipate => Glutaryl-CoA. 2-Oxoadipate + CoA + NAD+ <=> Glutaryl-CoA + CO2 + NADH + H+ (R01933, EC 1.2.1.-). Catalysed by dihydrolipoyl dehydrogenase: lpdA.
3-Methyl-2-oxobutanoic acid => 2-Methylpropanoyl-CoA. 3-Methyl-2-oxobutanoic acid + CoA + NAD+ <=> 2-Methylpropanoyl-CoA + CO2 + NADH + H+ (R01210, EC 1.2.1.25). Catalysed by dihydrolipoyl dehydrogenase: lpdA.
2-Oxobutanoate <=> (S)-2-Aminobutanoate. (S)-2-Aminobutanoate + 2-Oxoglutarate <=> 2-Oxobutanoate + L-Glutamate (R10991, EC 2.6.1.42). Catalysed by branched-chain amino acid aminotransferase: NIES204_35930.
(S)-3-Methyl-2-oxopentanoic acid => (S)-2-Methylbutanoyl-CoA. (S)-3-Methyl-2-oxopentanoic acid + CoA + NAD+ <=> (S)-2-Methylbutanoyl-CoA + CO2 + NADH + H+ (R03171, EC 1.2.1.25). Catalysed by dihydrolipoyl dehydrogenase: lpdA.
Oxaloacetate <=> L-Aspartate. L-Aspartate + 2-Oxoglutarate <=> Oxaloacetate + L-Glutamate (R00355, EC 2.6.1.1). Catalysed by aspartate aminotransferase: aspC.
alpha-Isopropylmalate => (2R,3S)-3-Isopropylmalate. (2R,3S)-3-Isopropylmalate <=> alpha-Isopropylmalate (R10170, EC 4.2.1.33). Catalysed by 3-isopropylmalate/(R)-2-methylmalate dehydratase large subunit: aphCD, leuC; 3-isopropylmalate/(R)-2-methylmalate dehydratase small subunit: aphD, NIES204_42460.
(2R,3S)-3-Isopropylmalate => 4-Methyl-2-oxopentanoate. (2R,3S)-3-Isopropylmalate + NAD+ <=> 4-Methyl-2-oxopentanoate + CO2 + NADH + H+ (R10052, EC 1.1.1.85). Catalysed by 3-isopropylmalate dehydrogenase: leuB.
4-Methyl-2-oxopentanoate <=> L-Leucine. L-Leucine + 2-Oxoglutarate <=> 4-Methyl-2-oxopentanoate + L-Glutamate (R01090, EC 2.6.1.42). Catalysed by branched-chain amino acid aminotransferase: NIES204_35930.
4-Methyl-2-oxopentanoate => 3-Methylbutanoyl-CoA. 4-Methyl-2-oxopentanoate + CoA + NAD+ <=> 3-Methylbutanoyl-CoA + CO2 + NADH + H+ (R01651, EC 1.2.1.25). Catalysed by dihydrolipoyl dehydrogenase: lpdA.
2-(2'-Methylthio)ethylmalic acid <=> 3-(2'-Methylthio)ethylmalic acid (R08620, EC 4.2.1.170). Catalysed by 3-isopropylmalate/(R)-2-methylmalate dehydratase large subunit: aphCD, leuC.
Links 2-Oxo-5-methylthiopentanoic acid and Homomethionine. 2-Oxo-5-methylthiopentanoic acid + L-Amino acid <=> Homomethionine + 2-Oxo acid (R08622, EC 2.6.1.-). Catalysed by branched-chain amino acid aminotransferase: NIES204_35930.
2-(3'-Methylthio)propylmalic acid <=> 3-(3'-Methylthio)propylmalic acid (R08624, EC 4.2.1.170). Catalysed by 3-isopropylmalate/(R)-2-methylmalate dehydratase large subunit: aphCD, leuC.
Links 2-Oxo-6-methylthiohexanoic acid and Dihomomethionine. 2-Oxo-6-methylthiohexanoic acid + L-Amino acid <=> Dihomomethionine + 2-Oxo acid (R08626, EC 2.6.1.-). Catalysed by branched-chain amino acid aminotransferase: NIES204_35930.
2-(4'-Methylthio)butylmalic acid <=> 3-(4'-Methylthio)butylmalic acid (R08628, EC 4.2.1.170). Catalysed by 3-isopropylmalate/(R)-2-methylmalate dehydratase large subunit: aphCD, leuC.
2-(5'-Methylthio)pentylmalic acid <=> 3-(5'-Methylthio)pentylmalic acid (R08634, EC 4.2.1.170). Catalysed by 3-isopropylmalate/(R)-2-methylmalate dehydratase large subunit: aphCD, leuC.
2-(6'-Methylthio)hexylmalic acid <=> 3-(6'-Methylthio)hexylmalic acid (R08641, EC 4.2.1.170). Catalysed by 3-isopropylmalate/(R)-2-methylmalate dehydratase large subunit: aphCD, leuC.
2-(7'-Methylthio)heptylmalic acid <=> 3-(7'-Methylthio)heptylmalic acid (R08645, EC 4.2.1.170). Catalysed by 3-isopropylmalate/(R)-2-methylmalate dehydratase large subunit: aphCD, leuC.

[Modules complete in this genome]
Valine/isoleucine biosynthesis, pyruvate => valine / 2-oxobutanoate => isoleucine (M00019)
Ornithine biosynthesis, glutamate => ornithine (M00028)
Citrate cycle, first carbon oxidation, oxaloacetate => 2-oxoglutarate (M00010)
Leucine biosynthesis, 2-oxoisovalerate => 2-oxoisocaproate (M00432)
Pyruvate oxidation, pyruvate => acetyl-CoA (M00307)
